Leptolyngbya_sp.O-77 (paromita98/RECONSTRUCTION-OF-GENOME-SCALE-METABOLIC-MODEL): glycolysis II (from fructose 6-phosphate)
Organism: an organism or community that the file does not name
39 reactions and 15 genes.

- 2-Phospho-D-glycerate ⇌ H2O + Phosphoenolpyruvate in the cytosol. 2-phospho-D-glycerate hydro-lyase (phosphoenolpyruvate-forming) (EC 4.2.1.11), encoded by NZ_AP017367_1_1406654_1407637.
- H+ + ADP + Phosphoenolpyruvate → Pyruvate + ATP in the cytosol. ATP:pyruvate 2-O-phosphotransferase (EC 2.7.1.40), encoded by NZ_AP017367_1_1684548_1682818 or NZ_AP017367_1_5405587_5404190.
- H2O + Pyruvate + ATP → Phosphate + 3 H+ + AMP + Phosphoenolpyruvate in the cytosol. ATP:pyruvate,water phosphotransferase (EC 2.7.9.2), encoded by NZ_AP017367_1_1410730_1413174 or NZ_AP017367_1_4639656_4637257.
- H+ + Phosphoenolpyruvate + GDP → Pyruvate + GTP in the cytosol. GTP:pyruvate 2-O-phosphotransferase (EC 2.7.1.40), encoded by NZ_AP017367_1_1684548_1682818 or NZ_AP017367_1_5405587_5404190.
- H+ + Phosphoenolpyruvate + CDP → Pyruvate + CTP in the cytosol. CTP:pyruvate 2-O-phosphotransferase (EC 2.7.1.40), encoded by NZ_AP017367_1_1684548_1682818 or NZ_AP017367_1_5405587_5404190.
- CTP + D-fructose-6-phosphate → H+ + CDP + D-fructose-1,6-bisphosphate in the cytosol. CTP:D-fructose-6-phosphate 1-phosphotransferase (EC 2.7.1.11), no gene assigned.
- H2O + D-fructose-1,6-bisphosphate → Phosphate + D-fructose-6-phosphate in the cytosol. D-Fructose-1,6-bisphosphate 1-phosphohydrolase (EC 3.1.3.11), encoded by NZ_AP017367_1_2869988_2868990 or NZ_AP017367_1_4187926_4188963.
- ATP + D-fructose-6-phosphate → H+ + ADP + D-fructose-1,6-bisphosphate in the cytosol. ATP:D-fructose-6-phosphate 1-phosphotransferase (EC 2.7.1.11), no gene assigned.
- D-fructose-1,6-bisphosphate ⇌ Glycerone-phosphate + Glyceraldehyde3-phosphate in the cytosol. D-fructose-1,6-bisphosphate D-glyceraldehyde-3-phosphate-lyase (glycerone-phosphate-forming) (EC 4.1.2.13, 4.1.2.7), encoded by NZ_AP017367_1_614055_612979.
- Glyceraldehyde3-phosphate ⇌ Glycerone-phosphate in the cytosol. D-glyceraldehyde-3-phosphate aldose-ketose-isomerase (EC 5.3.1.1), encoded by NZ_AP017367_1_3207865_3208584.
- Sedoheptulose 1,7-bisphosphate ⇌ Glycerone-phosphate + D-Erythrose4-phosphate in the cytosol. Sedoheptulose 1,7-bisphosphate D-glyceraldehyde-3-phosphate-lyase (EC 4.1.2.13, 4.1.2.7), encoded by NZ_AP017367_1_614055_612979.
- D-fructose-1-phosphate ⇌ Glycerone-phosphate + D-Glyceraldehyde in the cytosol. D-Fructose 1-phosphate D-glyceraldehyde-3-phosphate-lyase (EC 4.1.2.13, 4.1.2.7), encoded by NZ_AP017367_1_614055_612979.
- 1,6-di-O-phosphonato-beta-D-fructofuranose ⇌ Glycerone-phosphate + Glyceraldehyde3-phosphate in the cytosol. beta-D-fructose-1,6-bisphosphate D-glyceraldehyde-3-phosphate-lyase (glycerone-phosphate-forming) (EC 4.1.2.13, 4.1.2.7), encoded by NZ_AP017367_1_614055_612979.
- Phosphate + NAD + Glyceraldehyde3-phosphate ⇌ H+ + NADH + 1,3-Bisphospho-D-glycerate in the cytosol. D-Glyceraldehyde-3-phosphate:NAD+ oxidoreductase(phosphorylating) (EC 1.2.1.12), encoded by NZ_AP017367_1_245737_246747 or NZ_AP017367_1_2917620_2918612 or NZ_AP017367_1_4434917_4433934.
- 3-Phosphoglycerate + ATP ⇌ ADP + 1,3-Bisphospho-D-glycerate in the cytosol. ATP:3-phospho-D-glycerate 1-phosphotransferase (EC 2.7.2.3), encoded by NZ_AP017367_1_3010563_3011777.
- UTP + D-fructose-6-phosphate → H+ + UDP + D-fructose-1,6-bisphosphate in the cytosol. UTP:D-fructose-6-phosphate 1-phosphotransferase (EC 2.7.1.11), no gene assigned.
- ITP + D-fructose-6-phosphate → H+ + IDP + D-fructose-1,6-bisphosphate in the cytosol. ITP:D-fructose-6-phosphate 1-phosphotransferase (EC 2.7.1.11), no gene assigned.
- H+ + Phosphoenolpyruvate + IDP → Pyruvate + ITP in the cytosol. ITP:pyruvate 2-O-phosphotransferase (EC 2.7.1.40), encoded by NZ_AP017367_1_1684548_1682818 or NZ_AP017367_1_5405587_5404190.
- ITP + Sedoheptulose7-phosphate → H+ + IDP + Sedoheptulose 1,7-bisphosphate in the cytosol. ITP:Sedoheptulose 7-phosphate 1-phosphotransferase (EC 2.7.1.11), no gene assigned.
- ITP + D-Tagatose 6-phosphate → H+ + IDP + D-Tagatose 1,6-biphosphate in the cytosol. ITP:D-Tagatose 6-phosphate 1-phosphotransferase (EC 2.7.1.11), no gene assigned.
- ITP + 6-O-phosphonato-beta-D-fructofuranose → H+ + IDP + 1,6-di-O-phosphonato-beta-D-fructofuranose in the cytosol. ITP:D-fructose-6-phosphate 1-phosphotransferase (EC 2.7.1.11), no gene assigned.
- H2O + 1,6-di-O-phosphonato-beta-D-fructofuranose → Phosphate + 6-O-phosphonato-beta-D-fructofuranose in the cytosol. beta-D-Fructose 1,6-bisphosphate 1-phosphohydrolase (EC 3.1.3.11), encoded by NZ_AP017367_1_2869988_2868990 or NZ_AP017367_1_4187926_4188963.
- CTP + 6-O-phosphonato-beta-D-fructofuranose → H+ + CDP + 1,6-di-O-phosphonato-beta-D-fructofuranose in the cytosol. CTP:D-fructose-6-phosphate 1-phosphotransferase (EC 2.7.1.11), no gene assigned.
- H2O + 1,6-di-O-phosphonato-beta-D-fructofuranose → Phosphate + D-fructose-6-phosphate in the cytosol. Fructose-bisphosphatase (EC 3.1.3.11), encoded by NZ_AP017367_1_2869988_2868990 or NZ_AP017367_1_4187926_4188963.
- UTP + 6-O-phosphonato-beta-D-fructofuranose → H+ + UDP + 1,6-di-O-phosphonato-beta-D-fructofuranose in the cytosol. UTP:D-fructose-6-phosphate 1-phosphotransferase (EC 2.7.1.11), no gene assigned.
- ATP + 6-O-phosphonato-beta-D-fructofuranose → H+ + ADP + 1,6-di-O-phosphonato-beta-D-fructofuranose in the cytosol. ATP:D-fructose-6-phosphate 1-phosphotransferase (EC 2.7.1.11), no gene assigned.
- CTP + Sedoheptulose7-phosphate → H+ + CDP + Sedoheptulose 1,7-bisphosphate in the cytosol. CTP:Sedoheptulose 7-phosphate 1-phosphotransferase (EC 2.7.1.11), no gene assigned.
- CTP + D-Tagatose 6-phosphate → H+ + CDP + D-Tagatose 1,6-biphosphate in the cytosol. CTP:D-Tagatose 6-phosphate 1-phosphotransferase (EC 2.7.1.11), no gene assigned.
- H+ + UDP + Phosphoenolpyruvate → Pyruvate + UTP in the cytosol. UTP:pyruvate 2-O-phosphotransferase (EC 2.7.1.40), encoded by NZ_AP017367_1_1684548_1682818 or NZ_AP017367_1_5405587_5404190.
- UTP + Sedoheptulose7-phosphate → H+ + UDP + Sedoheptulose 1,7-bisphosphate in the cytosol. UTP:Sedoheptulose 7-phosphate 1-phosphotransferase (EC 2.7.1.11), no gene assigned.
- UTP + D-Tagatose 6-phosphate → H+ + UDP + D-Tagatose 1,6-biphosphate in the cytosol. UTP:D-Tagatose 6-phosphate 1-phosphotransferase (EC 2.7.1.11), no gene assigned.
- H+ + Phosphoenolpyruvate + dADP → Pyruvate + dATP in the cytosol. dATP:pyruvate 2-O-phosphotransferase (EC 2.7.1.40), encoded by NZ_AP017367_1_1684548_1682818 or NZ_AP017367_1_5405587_5404190.
- H+ + Phosphoenolpyruvate + dGDP → Pyruvate + dGTP in the cytosol. dGTP:pyruvate 2-O-phosphotransferase (EC 2.7.1.40), encoded by NZ_AP017367_1_1684548_1682818 or NZ_AP017367_1_5405587_5404190.
- H+ + Phosphoenolpyruvate + NDP → Pyruvate + NTP in the cytosol. NTP:pyruvate O2-phosphotransferase (EC 2.7.1.40), encoded by NZ_AP017367_1_1684548_1682818 or NZ_AP017367_1_5405587_5404190.
- H2O + DPG → Phosphate + 2 H+ + 3-Phosphoglycerate in the cytosol. 2,3-bisphospho-D-glycerate 2-phosphohydrolase (EC 5.4.2.11, 3.1.3.13), encoded by NZ_AP017367_1_5404072_5403413.
- 2-Phospho-D-glycerate ⇌ 3-Phosphoglycerate in the cytosol. 2-Phospho-D-glycerate 2,3-phosphomutase (EC 5.4.2.12), encoded by NZ_AP017367_1_1991916_1990384 or NZ_AP017367_1_5404072_5403413.
- ATP + Sedoheptulose7-phosphate → H+ + ADP + Sedoheptulose 1,7-bisphosphate in the cytosol. ATP:Sedoheptulose 7-phosphate 1-phosphotransferase (EC 2.7.1.11), no gene assigned.
- ATP + D-Tagatose 6-phosphate → H+ + ADP + D-Tagatose 1,6-biphosphate in the cytosol. ATP:D-tagatose-6-phosphate 1-phosphotransferase (EC 2.7.1.11), no gene assigned.
- 3-Phospho-D-erythronate ⇌ H2O + Phosphoenol-4-deoxy-3-tetrulosonate in the cytosol. 3-Phospho-D-erythronate hydro-lyase (EC 4.2.1.11), encoded by NZ_AP017367_1_1406654_1407637.

Genes: NZ_AP017367_1_1410730_1413174, NZ_AP017367_1_4639656_4637257, NZ_AP017367_1_1684548_1682818, NZ_AP017367_1_5405587_5404190, NZ_AP017367_1_1406654_1407637, NZ_AP017367_1_2869988_2868990, NZ_AP017367_1_4187926_4188963, NZ_AP017367_1_3207865_3208584, NZ_AP017367_1_245737_246747, NZ_AP017367_1_2917620_2918612, NZ_AP017367_1_4434917_4433934, NZ_AP017367_1_614055_612979, NZ_AP017367_1_3010563_3011777, NZ_AP017367_1_5404072_5403413, NZ_AP017367_1_1991916_1990384